Ubiquinone and other terpenoid-quinone biosynthesis in Saccharomyces cerevisiae S288C
Subsystem of Model Exported from COBRA Toolbox (hongzhonglu/yeast_GEM_multi_omics_analysis), a genome-scale metabolic model of Saccharomyces cerevisiae S288C. It holds 6 reactions and 4 genes.

reaction | equation | compartment | EC | gene rule | PMID
r_0043: 3-hexaprenyl-4,5-dihydroxybenzoate hydroxylase | 3-hexaprenyl-4-hydroxybenzoic acid + 0.5 oxygen -> 3-hexaprenyl-4,5-dihydroxybenzoic acid | cytoplasm | - | YAH1 or ARH1 | -
r_0070: 4-hydroxybenzoate formation | 4-hydroxybenzoyl-CoA + H2O -> 4-hydroxybenzoate + CoA + H+ | cytoplasm | - | - | -
r_0555: hydroxybenzoate octaprenyltransferase | 4-hydroxybenzoate + hexaprenyl diphosphate -> 3-hexaprenyl-4-hydroxybenzoic acid + diphosphate | cytoplasm | - | COQ2 | -
r_0461: geranylgeranyltranstransferase | geranylgeranyl diphosphate + isopentenyl diphosphate -> diphosphate + pentaprenyl diphosphate | cytoplasm | - | - | -
r_1685: chorismate pyruvate lyase | chorismate -> 4-hydroxybenzoate + pyruvate | cytoplasm | - | - | -
r_4158: NADPH2:quinone oxidoreductase | H+ + NADPH + 2 quinone <-> NADP(+) + 2 1,4-benzosemiquinone | cytoplasm | - | ZTA1 | -

Genes: YAH1, ARH1, COQ2, ZTA1